Vitamin B2 metabolism in Staphylococcus sciuri subsp sciuri DSM 20345
Subsystem of AGORA2 Staphylococcus sciuri subsp sciuri DSM 20345, a genome-scale metabolic model of Staphylococcus sciuri subsp sciuri DSM 20345, version 2.01. It holds 10 reactions and 9 genes.

1. 3,4-Dihydroxy-2-butanone-4-phosphate synthase (DB4PS), EC 4.1.99.12
   D-ribulose 5-phosphate(2-) => 3,4-dihydroxy-2-butanone 4-phosphate + Formate + proton  (cytosol)
   Genes: Staphylococcus_sciuri_subsp_sciuri_DSM_20345__.RAST.CDS.43 and Staphylococcus_sciuri_subsp_sciuri_DSM_20345__.RAST.CDS.43

2. riboflavin synthase (RBFSa), EC 2.5.1.9
   4-(1-D-Ribitylamino)-5-aminouracil + 3,4-dihydroxy-2-butanone 4-phosphate => 6,7-Dimethyl-8-(1-D-ribityl)lumazine + 2 Water + hydrogenphosphate  (cytosol)
   Genes: Staphylococcus_sciuri_subsp_sciuri_DSM_20345__.RAST.CDS.44

3. riboflavin synthase (RBFSb), EC 2.5.1.9
   2 6,7-Dimethyl-8-(1-D-ribityl)lumazine => 4-(1-D-Ribitylamino)-5-aminouracil + Riboflavin  (cytosol)
   Genes: Staphylococcus_sciuri_subsp_sciuri_DSM_20345__.RAST.CDS.42

4. Riboflavin Kinase (RBFK), EC 2.7.1.26
   ATP + Riboflavin => ADP + FMN + proton  (cytosol)
   Genes: Staphylococcus_sciuri_subsp_sciuri_DSM_20345__.RAST.CDS.1582 and Staphylococcus_sciuri_subsp_sciuri_DSM_20345__.RAST.CDS.1582

5. FMN Adenylyltransferase (FMNAT), EC 2.7.7.2
   ATP + FMN + proton => Flavin adenine dinucleotide oxidized + Diphosphate  (cytosol)
   Genes: Staphylococcus_sciuri_subsp_sciuri_DSM_20345__.RAST.CDS.1582 and Staphylococcus_sciuri_subsp_sciuri_DSM_20345__.RAST.CDS.1582

6. Ferroxidase (FERO), EC 1.16.3.1
   4 Fe2+ + 4 proton + O2 => 4 Fe3+ + 2 Water  (cytosol)
   Genes: Staphylococcus_sciuri_subsp_sciuri_DSM_20345__.RAST.CDS.557

7. GTP cyclohydrolase II (GTPCII), EC 3.5.4.25
   GTP + 3 Water => 2,5-Diamino-6-hydroxy-4-(5-phosphoribosylamino)-pyrimidine + Formate + 2 proton + Diphosphate  (cytosol)
   Genes: Staphylococcus_sciuri_subsp_sciuri_DSM_20345__.RAST.CDS.43

8. diaminohydroxyphosphoribosylaminopyrimidine deaminase (DHPPDA), EC 3.5.4.26
   2,5-Diamino-6-hydroxy-4-(5-phosphoribosylamino)-pyrimidine + Water + proton => 5-Amino-6-(5-phosphoribosylamino)uracil + Ammonium  (cytosol)
   Genes: Staphylococcus_sciuri_subsp_sciuri_DSM_20345__.RAST.CDS.41 and Staphylococcus_sciuri_subsp_sciuri_DSM_20345__.RAST.CDS.41

9. 5-amino-6-(5-phosphoribosylamino)uracil reductase (APRAUR), EC 1.1.1.193
   5-Amino-6-(5-phosphoribosylamino)uracil + proton + Nicotinamide adenine dinucleotide phosphate - reduced => 5-Amino-6-(5-phosphoribitylamino)uracil + Nicotinamide adenine dinucleotide phosphate  (cytosol)
   Genes: Staphylococcus_sciuri_subsp_sciuri_DSM_20345__.RAST.CDS.41

10. GTP diphosphokinase (GTPDPK), EC 2.7.6.5
   ATP + GTP => AMP + Guanosine 3-diphosphate 5-triphosphate + proton  (cytosol)
   Genes: Staphylococcus_sciuri_subsp_sciuri_DSM_20345__.RAST.CDS.183 or (Staphylococcus_sciuri_subsp_sciuri_DSM_20345__.RAST.CDS.967 or Staphylococcus_sciuri_subsp_sciuri_DSM_20345__.RAST.CDS.1195)

Genes: Staphylococcus_sciuri_subsp_sciuri_DSM_20345__.RAST.CDS.41, Staphylococcus_sciuri_subsp_sciuri_DSM_20345__.RAST.CDS.43, Staphylococcus_sciuri_subsp_sciuri_DSM_20345__.RAST.CDS.557, Staphylococcus_sciuri_subsp_sciuri_DSM_20345__.RAST.CDS.1582, Staphylococcus_sciuri_subsp_sciuri_DSM_20345__.RAST.CDS.183, Staphylococcus_sciuri_subsp_sciuri_DSM_20345__.RAST.CDS.967, Staphylococcus_sciuri_subsp_sciuri_DSM_20345__.RAST.CDS.1195, Staphylococcus_sciuri_subsp_sciuri_DSM_20345__.RAST.CDS.44, Staphylococcus_sciuri_subsp_sciuri_DSM_20345__.RAST.CDS.42